Cardiolipin Biosynthesis CL(12:0/13:0/i-17:0/i-22:0) (SMP0189860)

Organism: Homo sapiens
Category: Metabolite Pathway / Metabolic

Summary
Cardiolipin (CL) is an important component of the inner mitochondrial membrane where it constitutes about 20% of the total lipid composition. It is essential for the optimal function of numerous enzymes that are involved in mitochondrial energy metabolism (Wikipedia). Cardiolipin biosynthesis occurs mainly in the mitochondria, but there also exists an alternative synthesis route for CDP-diacylglycerol that takes place in the endoplasmic reticulum. This second route may supplement this pathway. All membrane-localized enzymes are coloured dark green in the image. First, dihydroxyacetone phosphate (or glycerone phosphate) from glycolysis is used by the cytosolic enzyme glycerol-3-phosphate dehydrogenase [NAD(+)] to synthesize sn-glycerol 3-phosphate. Second, the mitochondrial outer membrane enzyme glycerol-3-phosphate acyltransferase esterifies an acyl-group to the sn-1 position of sn-glycerol 3-phosphate to form 1-acyl-sn-glycerol 3-phosphate (lysophosphatidic acid or LPA). Third, the enzyme 1-acyl-sn-glycerol-3-phosphate acyltransferase converts LPA into phosphatidic acid (PA or 1,2-diacyl-sn-glycerol 3-phosphate) by esterifying an acyl-group to the sn-2 position of the glycerol backbone. PA is then transferred to the inner mitochondrial membrane to continue cardiolipin synthesis. Fourth, magnesium-dependent phosphatidate cytidylyltransferase catalyzes the conversion of PA into CDP-diacylglycerol. Fifth, CDP-diacylglycerol--glycerol-3-phosphate 3-phosphatidyltransferase synthesizes phosphatidylglycerophosphate (PGP). Sixth, phosphatidylglycerophosphatase and protein-tyrosine phosphatase dephosphorylates PGP to form phosphatidylglycerol (PG). Last, cardiolipin synthase catalyzes the synthesis of cardiolipin by transferring a phosphatidyl group from a second CDP-diacylglycerol to PG. It requires a divalent metal cation cofactor.

Reactions among these elements
1. Dihydroxyacetone phosphate + NADH => Glycerol 3-phosphate + NAD; enzyme: Glycerol-3-phosphate dehydrogenase [NAD(+)], cytoplasmic (GPD1)
2. Lauroyl-CoA + Glycerol 3-phosphate => Coenzyme A + LysoPA(12:0/0:0); enzyme: Glycerol-3-phosphate acyltransferase (GPAM), glycerol-3-phosphate acyltransferase

Proteins
Glycerol-3-phosphate dehydrogenase [NAD(+)], cytoplasmic (GPD1, P21695); 1-Acyl-sn-glycerol-3-phosphate acyltransferase epsilon (AGPAT5, Q9NUQ2); Phosphatidate cytidylyltransferase 2 (CDS2, O95674); CDP-diacylglycerol--glycerol-3-phosphate 3-phosphatidyltransferase, mitochondrial (PGS1, Q32NB8); Phosphatidylglycerophosphatase and protein-tyrosine phosphatase 1 (PTPMT1, Q8WUK0); Cardiolipin synthase (CRLS1, Q9UJA2); Glycerol-3-phosphate acyltransferase

Genes in the diagram
GPAM

Metabolites
CDP-DG(i-17:0/i-22:0); Coenzyme A; Cytidine monophosphate; Cytidine triphosphate; Dihydroxyacetone phosphate; Glycerol 3-phosphate; Hydrogen Ion; Lauroyl-CoA; LysoPA(12:0/0:0); NAD; NADH; PG(16:0/16:0); Phosphate; Pyrophosphate; Tridecanoyl-CoA; Water

References
PMID 16678169, PMID 21173190, PMID 22409430, PMID 18238778, PMID 16460752, PMID 24549054, PMID 7772607, PMID 14702039, PMID 17974005